One subsystem of EMBL GEMs Rhodomicrobium sp R RK 3, a genome-scale metabolic model of Rhodomicrobium sp R RK 3: 108 reactions and 103 genes.
The model file names no subsystems; reactions are grouped by the subsystem or pathway that their identifiers have in BiGG, VMH, KEGG or MetaCyc, so a group may be only a fragment of its pathway.

- (S)-Propane-1,2-diol [extracellular space] <=> (S)-Propane-1,2-diol [cytosol]. S-Propane-1,2-diol facilitated transport, no gene assigned.
- H+ + NADH + 2-Dehydro-D-gluconate => D-Gluconate + NAD+ in the cytosol. 2-dehydro-D-gluconate reductase (NADH), encoded by WP_088347248.1.
- 5-Dehydro-D-gluconate + H+ + NADPH <=> D-Gluconate + NADP+ in the cytosol. 5-dehydro-D-gluconate reductase (EC 1.1.1.69), encoded by WP_088348014.1 or WP_088348780.1.
- ATP + D-Gluconate => 6-Phospho-D-gluconate + ADP + H+ in the cytosol. Gluconokinase (EC 2.7.1.12), encoded by WP_088348730.1.
- H+ + NADPH + 2-Dehydro-D-gluconate => D-Gluconate + NADP+ in the cytosol. 2-dehydro-D-gluconate reductase (NADPH) (EC 1.1.1.215), encoded by WP_088347248.1.
- H2O + 2-Hydroxyhepta-2-4-dienedioate => 2,4-Dihydroxyhept-2-enedioate in the cytosol. 2hh24dd hydratase, no gene assigned.
- 2,4-Dihydroxyhept-2-enedioate => Pyruvate + Succinic semialdehyde in the cytosol. 2,4-dihydroxyhept-2-ene-1,7-dioic acid aldolase (EC 4.1.2.52), encoded by WP_088343028.1.
- 2-Dehydro-3-deoxy-D-galactonate 6-phosphate <=> Glyceraldehyde 3-phosphate + Pyruvate in the cytosol. 2-dehydro-3-deoxy-6-phosphogalactonate aldolase (EC 4.1.2.55), encoded by WP_088347383.1.
- Methylisocitrate <=> Pyruvate + Succinate in the cytosol. Methylisocitrate lyase (EC 4.1.3.30), encoded by WP_088346879.1.
- D-Ribulose 5-phosphate <=> D-Arabinose 5-phosphate in the cytosol. Arabinose-5-phosphate isomerase (EC 5.3.1.13), encoded by WP_088345531.1.
- N-acetylmuramate 6-phosphate + H2O => N-Acetyl-D-glucosamine 6-phosphate + D-Lactate in the cytosol. N-acetylmuramate 6-phosphate hydrolase (EC 4.2.1.126), encoded by WP_088344176.1.
- N-Acetyl-D-glucosamine 6-phosphate + H2O => Acetate + D-Glucosamine 6-phosphate in the cytosol. N-acetylglucosamine-6-phosphate deacetylase (EC 3.5.1.25), encoded by WP_088344334.1.
- N-Acetyl-D-mannosamine 6-phosphate <=> N-Acetyl-D-glucosamine 6-phosphate in the cytosol. N-acetylmannosamine 6-phosphate epimerase (EC 5.1.3.9), no gene assigned.
- Methanol + NAD+ <=> Formaldehyde + H+ + NADH in the cytosol. Alcohol dehydrogenase (methanol) (EC 1.1.1.244), encoded by WP_088342912.1.
- D-Glyceraldehyde + H+ + NADH <=> Glycerol + NAD+ in the cytosol. Alcohol dehydrogenase (glycerol) (EC 1.1.1.72), encoded by WP_088344250.1 or WP_088344384.1.
- ATP + Glycerol => ADP + Glycerol 3-phosphate + H+ in the cytosol. Glycerol kinase (EC 2.7.1.30), encoded by WP_088345345.1.
- Glycerol 3-phosphate + NADP+ <=> Dihydroxyacetone phosphate + H+ + NADPH in the cytosol. Glycerol-3-phosphate dehydrogenase (NADP) (EC 1.1.1.94), encoded by WP_088346629.1.
- L-Fuculose 1-phosphate <=> Dihydroxyacetone phosphate + L-Lactaldehyde in the cytosol. L-fuculose 1-phosphate aldolase (EC 4.1.2.17), encoded by WP_088342819.1 or WP_088344575.1 or WP_088348655.1.
- L-Rhamnulose 1-phosphate <=> Dihydroxyacetone phosphate + L-Lactaldehyde in the cytosol. Rhamnulose-1-phosphate aldolase (EC 4.1.2.19), encoded by WP_088345122.1.
- H2O + L-Lactaldehyde + NAD+ => 2 H+ + L-Lactate + NADH in the cytosol. Lactaldehyde dehydrogenase (EC 1.2.1.22), encoded by WP_088344250.1 or WP_088344847.1 or WP_088345422.1 or WP_088348722.1.
- NAD+ + Butanol <=> Butanal + H+ + NADH in the cytosol. Alcohol dehydrogenase (butanol) (EC 1.1.1, 1.1.1.-), encoded by WP_088344384.1 or WP_088348722.1.
- Butanal + H2O + NAD+ => Butyrate (n-C4:0) + 2 H+ + NADH in the cytosol. Aldehyde dehydrogenase (butanal, NAD), encoded by WP_088344847.1.
- H2O + NAD+ + Phenylacetaldehyde <=> 2 H+ + NADH + Phenylacetic acid in the cytosol. Aldehyde dehydrogenase (phenylacetaldehyde, NAD) (EC 1.2.1.5), encoded by WP_088344382.1.
- ATP + CoA + Phenylacetic acid => AMP + Phenylacetyl-CoA + Diphosphate in the cytosol. Phenylacetate-CoA ligase (EC 6.2.1.30), encoded by WP_088345754.1.
- H+ + NADPH + O2 + Phenylacetyl-CoA => H2O + NADP+ + Ring 1,2-epoxyphenylacetyl-CoA in the cytosol. Ring 1,2-phenylacetyl-CoA epoxidase (NADPH), no gene assigned.
- Ring 1,2-epoxyphenylacetyl-CoA <=> 2-oxepin-2(3H)-ylideneacetyl-CoA in the cytosol. Ring 1,2-epoxyphenylacetyl-CoA isomerase (oxepin-CoA forming), encoded by WP_088348323.1.
- 2-oxepin-2(3H)-ylideneacetyl-CoA + 2 H2O + NADP+ => 3-oxo-5,6-dehydrosuberyl-CoA + 2 H+ + NADPH in the cytosol. Oxepin-CoA hydrolase/ 3-oxo-5,6-dehydrosuberyl-CoA semialdehyde dehydrogenase (NADP+), encoded by WP_088348685.1.
- 3-oxo-5,6-dehydrosuberyl-CoA + CoA => 2,3-dehydroadipyl-CoA + Acetyl-CoA in the cytosol. 3-oxo-5,6-dehydrosuberyl-CoA thiolase (EC 2.3.1.223), encoded by WP_088343186.1 and WP_088348323.1.
- 2,3-dehydroadipyl-CoA + H2O <=> (3S)-3-Hydroxyadipyl-CoA in the cytosol. 2,3-dehydroadipyl-CoA hydratase (EC 4.2.1.17), encoded by WP_088342751.1 or WP_088342863.1.
- (3S)-3-Hydroxyadipyl-CoA + NAD+ <=> H+ + NADH + 3-Oxoadipyl-CoA in the cytosol. 3-hydroxyadipyl-CoA dehydrogenase (NAD+) (EC 1.1.1.35), no gene assigned.
- Acetaldehyde + H2O + NAD+ => Acetate + 2 H+ + NADH in the cytosol. Aldehyde dehydrogenase (acetaldehyde, NAD) (EC 1.2.1.5), encoded by WP_088344847.1 or WP_088345422.1.
- Acetaldehyde + H2O + NADP+ => Acetate + 2 H+ + NADPH in the cytosol. Aldehyde dehydrogenase (acetaldehyde, NADP) (EC 1.2.1.5), encoded by WP_088345422.1.
- H2O + NADP+ + Propanal => 2 H+ + NADPH + Propionate (n-C3:0) in the cytosol. Aldehyde dehydrogenase (propanal, NADP), encoded by WP_088345422.1.
- ATP + CoA + Propionate (n-C3:0) => ADP + Phosphate + Propanoyl-CoA in the cytosol. Acetate-CoA ligase (ADP-forming) (EC 6.2.1.13), encoded by WP_088348468.1.
- H2O + Oxaloacetate + Propanoyl-CoA => 2-Methylcitrate + CoA + H+ in the cytosol. 2-methylcitrate synthase (EC 2.3.3.5), no gene assigned.
- 2-Methylcitrate => Cis-2-Methylaconitate + H2O in the cytosol. 2-methylcitrate dehydratase (EC 4.2.1.79), no gene assigned.
- Cis-2-Methylaconitate + H2O <=> Methylisocitrate in the cytosol. 2-methylisocitrate dehydratase (EC 4.2.1.99), encoded by WP_088348486.1.
- Allantoate + 2 H+ + 2 H2O => CO2 + 2 Ammonium + (-)-Ureidoglycolate in the cytosol. Allantoate amidohydrolase (EC 3.5.3.9), encoded by WP_088343381.1.
- D-Altronate => 2-Dehydro-3-deoxy-D-gluconate + H2O in the cytosol. Altronate hydrolase (EC 4.2.1.7), encoded by WP_088344390.1.
- 2-Dehydro-3-deoxy-D-gluconate + ATP => 2-Dehydro-3-deoxy-D-gluconate 6-phosphate + ADP + H+ in the cytosol. 2-dehydro-3-deoxygluconokinase (EC 2.7.1.45), encoded by WP_088344471.1.
- N-Acetyl-D-mannosamine + ATP => N-Acetyl-D-mannosamine 6-phosphate + ADP + H+ in the cytosol. N-acetyl-D-mannosamine kinase (EC 2.7.1.60), no gene assigned.
- D Arabinose <=> D-Ribulose in the cytosol. L-fucose isomerase (EC 5.3.1.3), encoded by WP_088343144.1.
- H2O + Cyclic diguanosine monophosphate => H+ + 5-Phosphoguanylyl(3->5)guanosine in the cytosol. 3,5-cyclic-nucleotide phosphodiesterase, encoded by WP_088342473.1 or WP_088343041.1 or WP_088345243.1 or WP_088347201.1 or WP_088347529.1 or WP_088348195.1.
- Cytidine + H2O => Cytosine + D-Ribose in the cytosol. Cytidine hydrolase (EC 3.2.2.8), no gene assigned.
- ATP + D-Ribose => ADP + H+ + Alpha-D-Ribose 5-phosphate in the cytosol. Ribokinase (EC 2.7.1.15), encoded by WP_088344532.1 or WP_088346988.1.
- Alpha-D-Ribose 1-phosphate <=> Alpha-D-Ribose 5-phosphate in the cytosol. Phosphopentomutase (EC 5.4.2, 5.4.2.2, 5.4.2.7), encoded by WP_088346926.1 or WP_088347182.1.
- Dihydroxyacetone + Phosphoenolpyruvate => Dihydroxyacetone phosphate + Pyruvate in the cytosol. Dihydroxyacetone phosphotransferase (EC 2.7.1.121), encoded by (WP_088343603.1 and WP_088348129.1 and WP_088348133.1 and WP_088348456.1) or (WP_088343603.1 and WP_088348129.1 and WP_088348132.1 and WP_088348133.1 and WP_088348456.1).
- D-tartrate => H2O + Oxaloacetate in the cytosol. D(-)-tartrate dehydratase (EC 4.2.1.81), encoded by WP_088342594.1.
- Butanoyl-CoA + FAD + H2O + NAD+ => Acetoacetyl-CoA + FADH2 + H+ + NADH in the cytosol. Fatty acid oxidation (Butanoyl-CoA ), encoded by WP_088342751.1 and WP_088342752.1.
- L-Fucose <=> L-fuculose in the cytosol. L-fucose isomerase (EC 5.3.1.3), no gene assigned.
- ATP + L-fuculose => ADP + L-Fuculose 1-phosphate + H+ in the cytosol. L-fuculokinase (EC 2.7.1.51), encoded by WP_088342584.1.
- D-Galactarate => 5-Dehydro-4-deoxy-D-glucarate + H2O in the cytosol. Galactarate dehydratase (EC 4.2.1.42), encoded by WP_088344390.1.
- 5-Dehydro-4-deoxy-D-glucarate => 2-Hydroxy-3-oxopropanoate + Pyruvate in the cytosol. 5-dehydro-4-deoxyglucarate aldolase (EC 4.1.2.20), encoded by WP_088343028.1.
- Hydroxypyruvate <=> 2-Hydroxy-3-oxopropanoate in the cytosol. Hydroxypyruvate isomerase (EC 5.3.1.22), encoded by WP_088344579.1.
- 2-Hydroxy-3-oxopropanoate + H+ + NADH <=> (R)-Glycerate + NAD+ in the cytosol. Tartronate semialdehyde reductase (EC 1.1.1.60), encoded by WP_088342718.1 or WP_088344577.1 or WP_088346924.1.
- L-Galactonate + NAD+ => H+ + NADH + D-Tagaturonate in the cytosol. L-galactonate oxidoreductase (EC 1.1.1.), no gene assigned.
- D-Altronate + NAD+ <=> H+ + NADH + D-Tagaturonate in the cytosol. Tagaturonate reductase (EC 1.1.1.58), no gene assigned.
- D-Galactonate => 2-Dehydro-3-deoxy-D-galactonate + H2O in the cytosol. Galactonate dehydratase (EC 4.2.1.6), encoded by WP_088347151.1 or WP_088347383.1.
- 2-Dehydro-3-deoxy-D-galactonate + ATP => 2-Dehydro-3-deoxy-D-galactonate 6-phosphate + ADP + H+ in the cytosol. 2-dehydro-3-deoxygalactonokinase (EC 2.7.1.58), encoded by WP_088347384.1.
- Beta D-Galactose => D-Galactose in the periplasm. Aldose-1-epimerase (EC 5.1.3.3), encoded by WP_088347291.1.
- H2O + Melibiose => D-Galactose + D-Glucose in the cytosol. A-galactosidase (melibiose) (EC 3.2.1.22), encoded by WP_088342703.1.
- ATP + D-Galactose <=> ADP + Alpha-D-Galactose 1-phosphate + H+ in the cytosol. Galactokinase (EC 2.7.1.6), no gene assigned.
- Alpha-D-Galactose 1-phosphate + UDPglucose <=> D-Glucose 1-phosphate + UDPgalactose in the cytosol. UDPglucose--hexose-1-phosphate uridylyltransferase (EC 2.7.7.12), no gene assigned.
- D-Glucose 1-phosphate <=> D-Glucose 6-phosphate in the cytosol. Phosphoglucomutase (EC 5.4.2.5), encoded by WP_088342693.1 or WP_088344519.1 or WP_088346926.1.
- D-Glucose 6-phosphate + UDPglucose => H+ + Alpha,alpha'-Trehalose 6-phosphate + UDP in the cytosol. Alpha,alpha-trehalose-phosphate synthase (UDP-forming) (EC 2.4.1.15), encoded by WP_088343664.1.
- H2O + Alpha,alpha'-Trehalose 6-phosphate => D-Glucose 6-phosphate + D-Glucose in the cytosol. Trehalose-6-phosphate hydrolase (EC 3.2.1.93), encoded by WP_088342677.1.
- H2O + Alpha,alpha'-Trehalose 6-phosphate => Phosphate + Trehalose in the cytosol. Trehalose-phosphatase (EC 3.1.3.12), encoded by WP_088343662.1 or WP_088343664.1.
- Trehalose <=> Maltose in the cytosol. Maltose trehalose isomerase (EC 5.4.99.16), no gene assigned.
- Maltose + Maltotriose => D-Glucose + Maltotetraose in the cytosol. Amylomaltase (maltotriose) (EC 2.4.1.25), encoded by WP_088347173.1.
- Maltose + Maltotetraose => D-Glucose + Maltopentaose in the cytosol. Amylomaltase (maltotetraose) (EC 2.4.1.25), encoded by WP_088347173.1.
- Maltose + Maltopentaose => D-Glucose + Maltohexaose in the cytosol. Amylomaltase (maltopentaose) (EC 2.4.1.25), encoded by WP_088347173.1.
- Maltose + Maltohexaose => D-Glucose + Maltoheptaose in the cytosol. Amylomaltase (maltohexaose) (EC 2.4.1.25), encoded by WP_088347173.1.
- H2O + Maltoheptaose => D-Glucose + Maltohexaose in the cytosol. Maltodextrin glucosidase (maltoheptaose) (EC 3.2.1.20), encoded by WP_088342677.1 or WP_088342703.1.
- H2O + Maltohexaose => D-Glucose + Maltopentaose in the cytosol. Maltodextrin glucosidase (maltohexaose) (EC 3.2.1.20), encoded by WP_088342677.1 or WP_088342703.1.
- H2O + Maltopentaose => D-Glucose + Maltotetraose in the cytosol. Maltodextrin glucosidase (maltopentaose) (EC 3.2.1.74), encoded by WP_088342677.1 or WP_088342703.1.
- H2O + Maltotetraose => D-Glucose + Maltotriose in the cytosol. Maltodextrin glucosidase (maltotetraose), encoded by WP_088342677.1 or WP_088342703.1.
- H2O + Maltotriose => D-Glucose + Maltose in the cytosol. Maltodextrin glucosidase (maltotriose) (EC 3.2.1.20), encoded by WP_088342677.1 or WP_088342703.1.
- UDPglucose <=> UDPgalactose in the cytosol. UDPglucose 4-epimerase (EC 5.1.3.2), encoded by WP_088343644.1 or WP_088347150.1 or WP_088348663.1 or WP_088348918.1.
- 2 NAD+ + L-gulonate => D-Fructuronate + 2 NADH in the cytosol. L-gulonate reductase (EC 1.1.1.380), no gene assigned.
- D-Mannonate + NAD+ <=> D-Fructuronate + H+ + NADH in the cytosol. Mannonate oxidoreductase (EC 1.1.1.57), no gene assigned.
- H+ + Hydroxypyruvate + NADH => (R)-Glycerate + NAD+ in the cytosol. Hydroxypyruvate reductase (NADH) (EC 1.1.1.81), encoded by WP_088342880.1 or WP_088343118.1 or WP_088343263.1 or WP_088347248.1.
- H+ + Hydroxypyruvate + NADPH => (R)-Glycerate + NADP+ in the cytosol. Hydroxypyruvate reductase (NADPH) (EC 1.1.1.81), encoded by WP_088347248.1.
- 5-Dehydro-D-gluconate + H+ + NADH <=> L-Idonate + NAD+ in the cytosol. L-idonate 5-dehydrogenase (EC 1.1.1.366), encoded by WP_088342487.1.
- 5-Dehydro-D-gluconate + H+ + NADPH => L-Idonate + NADP+ in the cytosol. L-indonate 5-dehydrogenase (NADP) (EC 1.1.1.264), encoded by WP_088342487.1.
- Myo-Inositol + NADP+ <=> H+ + NADPH + 2-Inosose in the cytosol. Ketoinositol reductase, encoded by WP_088344528.1 or WP_088344774.1.
- D-Malate + NAD+ => CO2 + NADH + Pyruvate in the cytosol. Malate decarboxylating oxidoreductase (decarboxylating) (EC 1.1.1.83), encoded by WP_088343387.1.
- Succinyl-CoA => (S)-Methylmalonyl-CoA in the cytosol. Methylmalonyl-CoA mutase, encoded by WP_088348337.1.
- H+ + (S)-Methylmalonyl-CoA => CO2 + Propanoyl-CoA in the cytosol. Methylmalonyl-CoA decarboxylase (EC 4.1.1.9), no gene assigned.
- (R)-Methylmalonyl-CoA <=> (S)-Methylmalonyl-CoA in the cytosol. Methylmalonyl-CoA epimerase (EC 5.1.99.1), encoded by WP_088347707.1 or WP_088347971.1.
- Succinyl-CoA => (R)-Methylmalonyl-CoA in the cytosol. Methylmalonyl-CoA mutase (EC 5.4.99.2), encoded by WP_088348337.1 or (WP_088342809.1 and WP_088342810.1).
- D-Mannonate => 2-Dehydro-3-deoxy-D-gluconate + H2O in the cytosol. D-mannonate hydrolyase (EC 4.2.1.8), encoded by WP_088347720.1.
- 2-Phosphoglycolate + H2O => Glycolate + Phosphate in the cytosol. Phosphoglycolate phosphatase (EC 3.1.3.18), encoded by WP_088342693.1 or WP_088345124.1 or WP_088346691.1 or WP_088347259.1 or WP_088347792.1 or WP_088348046.1.
- Glycolate + Ubiquinone-8 => Glyoxylate + Ubiquinol-8 in the cytosol. Glycolate oxidase, encoded by WP_088343728.1 or (WP_088347804.1 and WP_088347805.1 and WP_088347806.1).
- Glycolate + Menaquinone 8 => Glyoxylate + Menaquinol 8 in the cytosol. Glycolate oxidase, encoded by WP_088343728.1 or (WP_088347804.1 and WP_088347805.1 and WP_088347806.1).
- 2-Demethylmenaquinone 8 + Glycolate => 2-Demethylmenaquinol 8 + Glyoxylate in the cytosol. Glycolate oxidase, encoded by WP_088343728.1 or (WP_088347804.1 and WP_088347805.1 and WP_088347806.1).
- D-Mannose 1-phosphate <=> D-Mannose 6-phosphate in the cytosol. Phosphomannomutase (EC 5.4.2.8), encoded by WP_088342832.1.
- D-Mannose 6-phosphate <=> D-Fructose 6-phosphate in the cytosol. Mannose-6-phosphate isomerase (EC 5.3.1.8), encoded by WP_088343217.1.
- NAD+ + D-Sorbitol 6-phosphate <=> D-Fructose 6-phosphate + H+ + NADH in the cytosol. Sorbitol-6-phosphate dehydrogenase (EC 1.1.1.140), encoded by WP_088342576.1.
- L-Rhamnose <=> L-Rhamnulose in the cytosol. L-rhamnose isomerase (EC 5.3.1.14), encoded by WP_088342575.1.
- ATP + L-Rhamnulose => ADP + H+ + L-Rhamnulose 1-phosphate in the cytosol. Rhamnulokinase (EC 2.7.1.5), no gene assigned.
- H2O + Sucrose => D-Fructose + D-Glucose in the cytosol. Sucrose hydrolyzing enzyme (EC 3.2.1.48), encoded by WP_088342677.1.
- ATP + D-Fructose => ADP + D-Fructose 6-phosphate + H+ in the cytosol. Hexokinase (D-fructose:ATP) (EC 2.7.1.4), encoded by WP_088346988.1 or WP_088347177.1 or WP_088348082.1.
- 2-Oxoglutarate + O2 + Taurine => Aminoacetaldehyde + CO2 + H+ + Sulfite + Succinate in the cytosol. Taurine dioxygenase (EC 1.14.11.17), encoded by WP_088348475.1.
- (S)-3-Methyl-2-oxopentanoate + CoA + Ferredoxin (oxidized form 4:2) <=> CO2 + H+ + 2-Methylbutanoyl-CoA + Ferredoxin (reduced form 4:2) in the cytosol. 3-methyl-2-oxopentanoate dehydrogenase (ferredoxin), no gene assigned.
- D-Xylose <=> D-Xylulose in the cytosol. Xylose isomerase (EC 5.3.1.5), no gene assigned.
- ATP + D-Xylulose => ADP + H+ + D-Xylulose 5-phosphate in the cytosol. Xylulokinase (EC 2.7.1.17), encoded by WP_088348303.1.
- Formyl-CoA + Oxalate <=> Formate + Oxalyl-CoA in the cytosol. Formyl-CoA Transferase (EC 2.8.3.16), encoded by WP_088343003.1.
- H+ + Oxalyl-CoA => CO2 + Formyl-CoA in the cytosol. Oxalyl-CoA decarboxylase (EC 4.1.1.8), encoded by WP_088343139.1.

Subsystem: Alternate Carbon Metabolism